inosine-5'-phosphate biosynthesis III in Limosilactobacillus vaginalis DSM 5837 = ATCC 49540
Subsystem of Generated by homology with MetaCyc database (JunGeng/Microbiota-D3), a genome-scale metabolic model of Limosilactobacillus vaginalis DSM 5837 = ATCC 49540. It holds 3 reactions and 3 genes.

1. N5-carboxyaminoimidazole ribonucleotide mutase, EC 5.4.99.18
   N5-carboxyaminoimidazole ribonucleotide → 5-amino-1-(5-phospho-D-ribosyl)imidazole-4-carboxylate  (system)
   Genes: purE [WP_003716199.1]
   Evidence: PMID 8117684

2. phosphoribosylaminoimidazole-succinocarboxamide synthase;phosphoribosylamidoimidazole-succinocarboxamide synthetase, EC 6.3.2.6
   ATP + L-aspartate + 5-amino-1-(5-phospho-D-ribosyl)imidazole-4-carboxylate → ADP + 5'-phosphoribosyl-4-(N-succinocarboxamide)-5-aminoimidazole + H+ + phosphate  (system)
   Genes: purC [WP_003716191.1]

3. adenylosuccinate lyase;SAICAR lyase;5'-phosphoribosyl-4-(N-succinocarboxamide)-5-aminoimidazole lyase, EC 4.3.2.2
   5'-phosphoribosyl-4-(N-succinocarboxamide)-5-aminoimidazole ⇌ 5-amino-1-(5-phospho-D-ribosyl)imidazole-4-carboxamide + fumarate  (system)
   Genes: WP_003717958.1